One subsystem of SRR9219953.asm1 (Gibbons-Lab/2021_microbiome_course_data), a genome-scale metabolic model of an organism or community that the file does not name: 3 reactions and 11 genes.
The model file names no subsystems; reactions are grouped by the subsystem or pathway that their identifiers have in BiGG, VMH, KEGG or MetaCyc, so a group may be only a fragment of its pathway.

1. HYDA1
   Hydrogen [extracellular space] + 2 H+ [cytosol] + Menaquinone 6 [cytosol] => 2 H+ [extracellular space] + Menaquinol 6 [cytosol]
   Genes: k141_95_577 and k141_95_579 and k141_95_580
   MetaNetX MNXR100758

2. NADPHQR
   H+ + Menaquinone 6 + NADPH => Menaquinol 6 + NADP+  (cytosol)
   Genes: k141_47_236
   MetaNetX MNXR101890

3. NDH 1
   3 H+ [cytosol] + Menaquinone 6 [cytosol] + NADPH [cytosol] => 2 H+ [extracellular space] + Menaquinol 6 [cytosol] + NADP+ [cytosol]
   Genes: k141_46_41 and k141_46_42 and k141_46_43 and k141_46_47 and k141_46_51 and k141_46_52 and k141_46_53
   MetaNetX MNXR101927

Genes: k141_95_577, k141_95_579, k141_95_580, k141_47_236, k141_46_41, k141_46_42, k141_46_43, k141_46_47, k141_46_51, k141_46_52, k141_46_53

Subsystem: Respiratory chain